One subsystem of ecKmarx_batch (ecModels, model), a genome-scale metabolic model of an organism that the file does not name: 210 reactions and 110 genes (part 1 of 2).

1. 2 2-oxoglutarate[c]+2 oxygen[c]+protein N6,N6-dimethyl-L-lysine[c] => 2 carbon dioxide[c]+2 formaldehyde[c]+protein lysine[c]+2 succinate[c]
   2 2-oxoglutarate + 2 oxygen + protein N6,N6-dimethyl-L-lysine → 2 CO2 + 2 formaldehyde + protein lysine + 2 succinate  (cytoplasm)
   Genes: JHD1

2. 2-dehydropantoate formaldehyde-lyase (3-methyl-2-oxobutanoate-forming) (reversible) (No1)
   3-methyl-2-oxobutanoate + formaldehyde + 0.00035476 prot_W0T6K8 → 2-dehydropantoate  (cytoplasm)
   Genes: ECM31

3. 2-dehydropantoate formaldehyde-lyase (3-methyl-2-oxobutanoate-forming) (No1)
   2-dehydropantoate + 0.00035476 prot_W0T6K8 → 3-methyl-2-oxobutanoate + formaldehyde  (cytoplasm)
   Genes: ECM31

4. 2-acylglycerol acylhydrolase, EC 3.1.1.23
   2-acylglycerol + H2O → fatty acid + glycerol  (cytoplasm)
   Genes: YJU3

5. acyl-CoA synthesis
   ATP + CoA + fatty acid → acyl-CoA + AMP + diphosphate + H+  (cytoplasm)
   Genes: FAA1 or FAA2

6. acyl-CoA synthesis (reversible)
   acyl-CoA + AMP + diphosphate + H+ → ATP + CoA + fatty acid  (cytoplasm)
   Genes: FAA1 or FAA2

7. 2-Aminoacrylate aminohydrolase, EC 4.3.1.17
   dehydroalanine + H2O → ammonium + pyruvate  (cytoplasm)
   Genes: CHA1 or SDL1

8. pyruvate carboxy-lyase (acetaldehyde-forming), EC 4.1.1.1
   H+ + pyruvate → acetaldehyde + CO2  (cytoplasm)
   Genes: PDC1

9. D-alanine:oxygen oxidoreductase (deaminating) (reversible), EC 1.4.3.3, 1.4.3.19
   ammonium + hydrogen peroxide + pyruvate → D-alanine + H2O + oxygen  (cytoplasm)
   Genes: DAO1 or dao1 or dao1

10. D-alanine:oxygen oxidoreductase (deaminating), EC 1.4.3.3, 1.4.3.19
   D-alanine + H2O + oxygen → ammonium + hydrogen peroxide + pyruvate  (cytoplasm)
   Genes: DAO1 or dao1 or dao1

11. 2-Aminoacrylate aminohydrolase, EC 4.3.1.17
   dehydroalanine + H2O → ammonium + pyruvate  (mitochondrion)
   Genes: CHA1 or SDL1

12. pyruvate:[dihydrolipoyllysine-residue acetyltransferase]-lipoyllysine 2-oxidoreductase (decarboxylating, acceptor-acetylating) (No1)
   enzyme N6-(lipoyl)lysine [mitochondrion] + H+ [mitochondrion] + pyruvate [mitochondrion] + 3.9739e-06 prot_W0T5D1 [cytoplasm] + 3.9739e-06 prot_W0T7E5 [cytoplasm] → [dihydrolipoyllysine-residue acetyltransferase] S-acetyldihydrolipoyllysine [mitochondrion] + CO2 [mitochondrion]
   Genes: PDB1 and PDA1

13. pyruvate:NAD+ 2-oxidoreductase (CoA-acetylating); (No1)
   CoA [mitochondrion] + NAD [mitochondrion] + pyruvate [mitochondrion] + 3.9739e-06 prot_W0T5D1 [cytoplasm] + 3.9739e-06 prot_W0T7E5 [cytoplasm] → acetyl-CoA [mitochondrion] + CO2 [mitochondrion] + NADH [mitochondrion]
   Genes: PDB1 and PDA1

14. Acetyl-CoA:carnitine O-acetyltransferase, EC 2.3.1.7
   (R)-carnitine + acetyl-CoA → CoA + O-acetylcarnitine  (mitochondrion)
   Genes: CAT2 or YAT1 or YAT2

15. 2-oxoglutarate[c]+oxygen[c]+protein N6,N6-dimethyl-L-lysine[c] => carbon dioxide[c]+formaldehyde[c]+protein N6-methyl-L-lysine[c]+succinate[c]
   2-oxoglutarate + oxygen + protein N6,N6-dimethyl-L-lysine → CO2 + formaldehyde + protein N6-methyl-L-lysine + succinate  (cytoplasm)
   Genes: JHD1

16. 2-oxoglutarate[c]+oxygen[c]+protein N6-methyl-L-lysine[c] => carbon dioxide[c]+formaldehyde[c]+protein lysine[c]+succinate[c]
   2-oxoglutarate + oxygen + protein N6-methyl-L-lysine → CO2 + formaldehyde + protein lysine + succinate  (cytoplasm)
   Genes: JHD1

17. 3alpha,7alpha-Dihydroxy-5beta-cholestanate:CoA ligase (AMP-forming), EC 6.2.1.7, 6.2.1.28
   3alpha,7alpha-dihydroxy-5beta-cholestanate + ATP + CoA → 3alpha,7alpha-dihydroxy-5beta-cholestanoyl-CoA + AMP + diphosphate  (cytoplasm)
   Genes: FAT1

18. 4-methyl-2-oxopentanoate decarboxylase
   4-methyl-2-oxopentanoate + H+ → 3-methylbutanal + CO2  (cytoplasm)
   Genes: THI3

19. aldehyde dehydrogenase (isoamyl alcohol, NADP)
   3-methylbutanal + H+ + NADPH → isoamylol + NADP(+)  (cytoplasm)
   Genes: ADH6

20. alcohol acetyltransferase (isoamyl alcohol)
   acetyl-CoA + isoamylol → CoA + isoamyl acetate  (cytoplasm)
   Genes: ATF1

21. isoamyl acetate-hydrolyzing esterase
   H2O + isoamyl acetate → acetate + H+ + isoamylol  (cytoplasm)
   Genes: IAH1

22. D-Arabinose:NADP+ 1-oxidoreductase, EC 1.1.1.117
   D-arabinose + NADP(+) → D-arabinono-1,4-lactone + H+ + NADPH  (cytoplasm)
   Genes: ARA1

23. D-Arabinose:NAD+ 1-oxidoreductase (reversible), EC 1.1.1.116, 1.1.1.117
   D-arabinono-1,4-lactone + H+ + NADH → D-arabinose + NAD  (cytoplasm)
   Genes: ARA1 or ARA2

24. D-Arabinose:NAD+ 1-oxidoreductase, EC 1.1.1.116, 1.1.1.117
   D-arabinose + NAD → D-arabinono-1,4-lactone + H+ + NADH  (cytoplasm)
   Genes: ARA1 or ARA2

25. D-Arabinose:NADP+ 1-oxidoreductase (reversible), EC 1.1.1.117
   D-arabinono-1,4-lactone + H+ + NADPH → D-arabinose + NADP(+)  (cytoplasm)
   Genes: ARA1

26. squalene synthase (reversible), EC 2.5.1.21
   2 diphosphate + NADP(+) + squalene → 2 farnesyl diphosphate + H+ + NADPH  (cytoplasm)
   Genes: ERG9

27. squalene synthase, EC 2.5.1.21
   2 farnesyl diphosphate + H+ + NADPH → 2 diphosphate + NADP(+) + squalene  (cytoplasm)
   Genes: ERG9

28. (3R)-3-Hydroxyacyl-CoA:NADP+ oxidoreductase (No1)
   (3R)-3-hydroxyacyl-CoA + NADP(+) + 9.8155e-07 prot_W0T7P9 → 3-oxoacyl-CoA + H+ + NADPH  (cytoplasm)
   Genes: KLMA_30357

29. (3R)-3-Hydroxyacyl-CoA:NADP+ oxidoreductase (reversible) (No1)
   3-oxoacyl-CoA + H+ + NADPH + 7.5689e-05 prot_W0T7P9 → (3R)-3-hydroxyacyl-CoA + NADP(+)  (cytoplasm)
   Genes: KLMA_30357

30. S-(hydroxymethyl)glutathione:NADP+ oxidoreductase (arm)
   NADP(+) + S-(hydroxymethyl)glutathione → pmet_r_1205  (cytoplasm)
   Genes: SFA1 or adh

31. S-(hydroxymethyl)glutathione:NADP+ oxidoreductase (No1)
   1.2346e-05 prot_W0TFU0 + pmet_r_1205 → NADPH + S-formylglutathione  (cytoplasm)
   Genes: SFA1

32. S-(hydroxymethyl)glutathione:NADP+ oxidoreductase (No2)
   1.2346e-05 prot_W0TC93 + pmet_r_1205 → NADPH + S-formylglutathione  (cytoplasm)
   Genes: adh

33. (3R)-3-Hydroxyacyl-CoA hydro-lyase, EC 4.2.1.17
   (3R)-3-hydroxyacyl-CoA → cis-2,3-dehydroacyl-CoA + H2O  (cytoplasm)
   Genes: FOX2

34. (3R)-3-Hydroxyacyl-CoA hydro-lyase (reversible), EC 4.2.1.17
   cis-2,3-dehydroacyl-CoA + H2O → (3R)-3-hydroxyacyl-CoA  (cytoplasm)
   Genes: FOX2

35. aldehyde dehydrogenase (isoamyl alcohol, NAD) (arm)
   3-methylbutanal + H+ + NADH → pmet_r_1145  (cytoplasm)
   Genes: ADH1 or ADH2 or ADH3 or ADH4 or ADH4a or SFA1 or adh

36. aldehyde dehydrogenase (isoamyl alcohol, NAD) (No1)
   8.0515e-06 prot_W0TBC6 + pmet_r_1145 → isoamylol + NAD  (cytoplasm)
   Genes: ADH1

37. aldehyde dehydrogenase (isoamyl alcohol, NAD) (No2)
   8.0515e-06 prot_W0TDP8 + pmet_r_1145 → isoamylol + NAD  (cytoplasm)
   Genes: ADH2

38. aldehyde dehydrogenase (isoamyl alcohol, NAD) (No3)
   8.0515e-06 prot_W0TG45 + pmet_r_1145 → isoamylol + NAD  (cytoplasm)
   Genes: ADH3

39. aldehyde dehydrogenase (isoamyl alcohol, NAD) (No4)
   8.0515e-06 prot_W0T723 + pmet_r_1145 → isoamylol + NAD  (cytoplasm)
   Genes: ADH4

40. aldehyde dehydrogenase (isoamyl alcohol, NAD) (No5)
   8.0515e-06 prot_W0T5Y2 + pmet_r_1145 → isoamylol + NAD  (cytoplasm)
   Genes: ADH4a

41. aldehyde dehydrogenase (isoamyl alcohol, NAD) (No6)
   8.0515e-06 prot_W0TFU0 + pmet_r_1145 → isoamylol + NAD  (cytoplasm)
   Genes: SFA1

42. aldehyde dehydrogenase (isoamyl alcohol, NAD) (No7)
   8.0515e-06 prot_W0TC93 + pmet_r_1145 → isoamylol + NAD  (cytoplasm)
   Genes: adh

43. Acetyl-CoA:carnitine O-acetyltransferase, EC 2.3.1.7
   (R)-carnitine + acetyl-CoA → CoA + O-acetylcarnitine  (cytoplasm)
   Genes: CAT2 or YAT1 or YAT2

44. acid phosphatase (secreted)
   FMN + H2O → phosphate + riboflavin  (extracellular)
   Genes: PHO12 or PHO3

45. Adenosine 3',5'-bisphosphate 3'-phosphohydrolase, EC 3.1.3.7
   adenosine 3',5'-bismonophosphate + H2O → AMP + phosphate  (cytoplasm)
   Genes: MET22

46. aldehyde dehydrogenase (isobutyl alcohol, NADP)
   H+ + isobutyraldehyde + NADPH → isobutanol + NADP(+)  (cytoplasm)
   Genes: ADH6

47. alcohol acetyltransferase (isobutyl alcohol)
   acetyl-CoA + isobutanol → CoA + isobutyl acetate  (cytoplasm)
   Genes: ATF1

48. isobutyl acetate-hydrolyzing esterase
   H2O + isobutyl acetate → acetate + H+ + isobutanol  (cytoplasm)
   Genes: IAH1

49. ATP diphosphohydrolase (phosphate-forming), EC 3.6.1.5
   ATP + 2 H2O → AMP + 2 H+ + 2 phosphate  (cytoplasm)
   Genes: YND1

50. ATP:1D-myo-inositol-5-diphosphate-pentakisphosphate phosphotransferase, EC 2.7.4.24
   5-diphospho-1D-myo-inositol pentakisphosphate + ATP → 1D-myo-Inositol bisdiphosphate tetrakisphosphate + ADP  (cytoplasm)
   Genes: VIP1

51. ATP:NADH 2'-phosphotransferase, EC 2.7.1.86
   ATP + NADH → ADP + H+ + NADPH  (mitochondrion)
   Genes: POS5

52. beta-D-fructose-2,6-bisphosphate 2-phosphohydrolase, EC 3.1.3.46
   beta-D-fructose 2,6-bisphosphate + H2O → D-fructose 6-phosphate + phosphate  (cytoplasm)
   Genes: FBP26 or KLMA_50193

53. carbonyl reductase, EC 1.1.1.146, 1.1.1.184, 1.3.1.20
   4-(N-nitrosomethylamino)-1-(3-pyridyl)-1-butanone + H+ + NADPH → 4-(methylnitrosamino)-1-(3-pyridyl)-1-butanol + NADP(+)  (cytoplasm)
   Genes: SOU1

54. carbonyl reductase, EC 1.1.1.146, 1.1.1.184, 1.3.1.20
   4-(N-nitrosomethylamino)-1-(3-pyridyl)-1-butanone + H+ + NADPH → 4-(methylnitrosamino)-1-(3-pyridyl)-1-butanol + NADP(+)  (mitochondrion)
   Genes: SOU1

55. S-(hydroxymethyl)glutathione:NADP+ oxidoreductase (arm)
   NADP(+) + S-(hydroxymethyl)glutathione → pmet_r_1206  (mitochondrion)
   Genes: SFA1 or adh

56. S-(hydroxymethyl)glutathione:NADP+ oxidoreductase (No1)
   1.2346e-05 prot_W0TFU0 [cytoplasm] + pmet_r_1206 [mitochondrion] → NADPH [mitochondrion] + S-formylglutathione [mitochondrion]
   Genes: SFA1

57. S-(hydroxymethyl)glutathione:NADP+ oxidoreductase (No2)
   1.2346e-05 prot_W0TC93 [cytoplasm] + pmet_r_1206 [mitochondrion] → NADPH [mitochondrion] + S-formylglutathione [mitochondrion]
   Genes: adh

58. CTP,CTP,ATP:tRNA cytidylyl,cytidylyl,adenylyltransferase, EC 2.7.7.72
   ATP + 2 CTP + tRNA precursor → 3 diphosphate + tRNA with a 3 CCA end  (cytoplasm)
   Genes: CCA1

59. CTP:tRNA cytidylyltransferase, EC 2.7.7.72
   CTP + tRNA precursor → diphosphate + tRNA with a 3 cytidine  (cytoplasm)
   Genes: CCA1

60. CTP:tRNA cytidylyltransferase, EC 2.7.7.72
   CTP + H+ + tRNA with a 3 cytidine → diphosphate + tRNA with a 3 CC end  (cytoplasm)
   Genes: CCA1

61. ATP:tRNA adenylyltransferase, EC 2.7.7.72
   ATP + H+ + tRNA with a 3 CC end → diphosphate + tRNA with a 3 CCA end  (cytoplasm)
   Genes: CCA1

62. D-fructose 1-phosphate[c]+H2O[c]=>D-fructose[c]+phosphate[c], EC 3.1.3.68
   D-fructose 1-phosphate + H2O → D-fructose + 2 H+ + phosphate  (cytoplasm)
   Genes: DOG2

63. ATP:D-fructose 6-phosphotransferase (No1)
   ATP + D-fructose + 4.9781e-06 prot_W0TF55 → ADP + D-fructose 6-phosphate + H+  (cytoplasm)
   Genes: HXK1

64. D-Galactosyl-N-acetyl-D-galactosaminyl-(N-acetylneuraminyl)-D- galactosyl-D-glucosylceramide galactohydrolase, EC 3.2.1.23
   D-galactosyl-N-acetyl-D-galactosaminyl-(N-acetylneuraminyl)-D-galactosyl-D-glucosylceramide + H2O → D-galactose + N-acetyl-D-galactosaminyl-(N-acetylneuraminyl)-D-galactosyl-D-glucosylceramide  (cytoplasm)
   Genes: LAC4

65. diphosphate phosphohydrolase;, EC 3.6.1.1
   diphosphate + H2O → H+ + 2 phosphate  (cytoplasm)
   Genes: IPP1 or PPA2

66. endopolygalacturonase
   H2O + pectin → D-galacturonate  (extracellular)
   Genes: PGU1

67. H2O[c]+steryl ester[c] => fatty acid[c]+sterol[c]
   H2O + steryl ester → fatty acid + sterol  (cytoplasm)
   Genes: YEH2

68. L-sorbitol dehydrogenase (L-sorbose-producing)
   L-glucitol + NAD → H+ + L-sorbose + NADH  (cytoplasm)
   Genes: XYL2

69. Lactose galactohydrolase, EC 3.2.1.23, 3.2.1.108
   H2O + lactose → D-galactose + D-glucose  (cytoplasm)
   Genes: LAC4

70. NADH:quinone oxidoreductase, EC 1.6.5.2
   NADH + quinone → H+ + hydroquinone + NAD  (mitochondrion)
   Genes: KLMA_10429 or NDE1 or NDI1

71. NADH:ubiquinone oxidoreductase, EC 1.6.5.3
   H+ [cytoplasm] + NADH [cytoplasm] + ubiquinone-6 [mitochondrion] → NAD [cytoplasm] + ubiquinol-6 [mitochondrion]
   Genes: NDE1 or NDI1

72. NADH:ubiquinone oxidoreductase, EC 1.6.5.3
   H+ + NADH + ubiquinone-6 → NAD + ubiquinol-6  (mitochondrion)
   Genes: NDE1 or NDI1

73. NADPH:quinone oxidoreductase, EC 1.6.5.2
   NADPH + quinone → H+ + hydroquinone + NADP(+)  (mitochondrion)
   Genes: KLMA_10429 or NDE1 or NDI1

74. nitric oxide, NAD(P)H2:oxygen oxidoreductase, EC 1.14.12.17
   H+ + NADH + 2 nitric oxide + 2 oxygen → NAD + 2 nitrate  (cytoplasm)
   Genes: YHB1

75. nitric oxide, NADPH2:oxygen oxidoreductase, EC 1.14.12.17
   H+ + NADPH + 2 nitric oxide + 2 oxygen → NADP(+) + 2 nitrate  (cytoplasm)
   Genes: YHB1

76. O-acetyl-L-homoserine:methanethiol 3-amino-3-carboxypropyltransferase;, EC 2.5.1.49
   methanethiol + O-acetyl-L-homoserine → acetate + H+ + L-methionine  (cytoplasm)
   Genes: MET17

77. L-methionine:thioredoxin-disulfide S-oxidoreductase [L-methionine (R)-S-oxide-forming], EC 1.8.4.14
   H2O + L-methionine + TRX1 disulphide → L-methionine (R)-S-oxide + TRX1  (cytoplasm)
   Genes: KLMA_40301

78. L-methionine:thioredoxin-disulfide S-oxidoreductase [L-methionine (R)-S-oxide-forming] (reversible), EC 1.8.4.14
   L-methionine (R)-S-oxide + TRX1 → H2O + L-methionine + TRX1 disulphide  (cytoplasm)
   Genes: KLMA_40301

79. peroxisomal acyl-CoA thioesterase (4:0)
   butanoyl-CoA + H2O → butyrate + CoA + H+  (cytoplasm)
   Genes: TES1

80. succinate:NAD+ oxidoreductase, EC 1.3.1.6
   fumarate + H+ + NADH → NAD + succinate  (cytoplasm)
   Genes: KLMA_30274

81. thiamin diphosphatase
   2 H2O + TDP → 3 H+ + 2 phosphate + thiamine  (extracellular)
   Genes: PHO3

82. thiamin phosphatase
   H2O + TMP → 2 H+ + phosphate + thiamine  (extracellular)
   Genes: PHO3

83. 1,2-Diacyl-sn-glycerol acylhydrolase (arm)
   1,2-diacyl-sn-glycerol + H2O → pmet_r_1121  (endoplasmic Reticulum)
   Genes: ATG15 or KLMA_60413 or KLMA_60415 or KLMA_60426 or LDH1 or TGL2 or TGL3 or TGL4

84. 1,2-Diacyl-sn-glycerol acylhydrolase (No1)
   1.7738e-06 prot_W0T8T8 [cytoplasm] + pmet_r_1121 [endoplasmic Reticulum] → 2-acylglycerol [endoplasmic Reticulum] + fatty acid [endoplasmic Reticulum]
   Genes: ATG15

85. 2-acylglycerol[r]+acyl-CoA[r] => coenzyme A[r]+diglyceride[r]
   2-acylglycerol + acyl-CoA → CoA + diglyceride  (endoplasmic Reticulum)
   Genes: DGA1

86. 1,2-Diacyl-sn-glycerol acylhydrolase (No2)
   1.7738e-06 prot_W0THU8 [cytoplasm] + pmet_r_1121 [endoplasmic Reticulum] → 2-acylglycerol [endoplasmic Reticulum] + fatty acid [endoplasmic Reticulum]
   Genes: KLMA_60413

87. 1,2-Diacyl-sn-glycerol acylhydrolase (No3)
   1.7738e-06 prot_W0TFW1 [cytoplasm] + pmet_r_1121 [endoplasmic Reticulum] → 2-acylglycerol [endoplasmic Reticulum] + fatty acid [endoplasmic Reticulum]
   Genes: KLMA_60415

88. 1,2-Diacyl-sn-glycerol acylhydrolase (No4)
   1.7738e-06 prot_W0TDJ3 [cytoplasm] + pmet_r_1121 [endoplasmic Reticulum] → 2-acylglycerol [endoplasmic Reticulum] + fatty acid [endoplasmic Reticulum]
   Genes: KLMA_60426

89. 1,2-Diacyl-sn-glycerol acylhydrolase (No5)
   1.7738e-06 prot_W0T5P9 [cytoplasm] + pmet_r_1121 [endoplasmic Reticulum] → 2-acylglycerol [endoplasmic Reticulum] + fatty acid [endoplasmic Reticulum]
   Genes: LDH1

90. 1,2-Diacyl-sn-glycerol acylhydrolase (No6)
   1.7738e-06 prot_W0T4J5 [cytoplasm] + pmet_r_1121 [endoplasmic Reticulum] → 2-acylglycerol [endoplasmic Reticulum] + fatty acid [endoplasmic Reticulum]
   Genes: TGL2

91. 1,2-Diacyl-sn-glycerol acylhydrolase (No7)
   1.7738e-06 prot_W0T3Z8 [cytoplasm] + pmet_r_1121 [endoplasmic Reticulum] → 2-acylglycerol [endoplasmic Reticulum] + fatty acid [endoplasmic Reticulum]
   Genes: TGL3

92. 1,2-Diacyl-sn-glycerol acylhydrolase (No8)
   1.7738e-06 prot_W0T7F0 [cytoplasm] + pmet_r_1121 [endoplasmic Reticulum] → 2-acylglycerol [endoplasmic Reticulum] + fatty acid [endoplasmic Reticulum]
   Genes: TGL4

93. 1D-myo-inositol 1,4,5-trisphosphate[c]+2 ATP[c] => 2 ADP[c]+myo-inositol 1,3,4,5,6-pentakisphosphate[c] (No1)
   1D-myo-inositol 1,4,5-trisphosphate + 2 ATP + 1.5694e-06 prot_W0TCN9 → 2 ADP + 2 H+ + myo-inositol 1,3,4,5,6-pentakisphosphate  (cytoplasm)
   Genes: ARG82

94. aldehyde dehydrogenase (isoamyl alcohol, NAD) (arm)
   3-methylbutanal + H+ + NADH → pmet_r_1146  (mitochondrion)
   Genes: ADH1 or ADH2 or ADH3 or ADH4 or ADH4a or SFA1 or adh

95. aldehyde dehydrogenase (isoamyl alcohol, NAD) (No1)
   8.0515e-06 prot_W0TBC6 [cytoplasm] + pmet_r_1146 [mitochondrion] → isoamylol [mitochondrion] + NAD [mitochondrion]
   Genes: ADH1

96. aldehyde dehydrogenase (isoamyl alcohol, NAD) (No2)
   8.0515e-06 prot_W0TDP8 [cytoplasm] + pmet_r_1146 [mitochondrion] → isoamylol [mitochondrion] + NAD [mitochondrion]
   Genes: ADH2

97. aldehyde dehydrogenase (isoamyl alcohol, NAD) (No3)
   8.0515e-06 prot_W0TG45 [cytoplasm] + pmet_r_1146 [mitochondrion] → isoamylol [mitochondrion] + NAD [mitochondrion]
   Genes: ADH3

98. aldehyde dehydrogenase (isoamyl alcohol, NAD) (No4)
   8.0515e-06 prot_W0T723 [cytoplasm] + pmet_r_1146 [mitochondrion] → isoamylol [mitochondrion] + NAD [mitochondrion]
   Genes: ADH4

99. aldehyde dehydrogenase (isoamyl alcohol, NAD) (No5)
   8.0515e-06 prot_W0T5Y2 [cytoplasm] + pmet_r_1146 [mitochondrion] → isoamylol [mitochondrion] + NAD [mitochondrion]
   Genes: ADH4a

100. aldehyde dehydrogenase (isoamyl alcohol, NAD) (No6)
   8.0515e-06 prot_W0TFU0 [cytoplasm] + pmet_r_1146 [mitochondrion] → isoamylol [mitochondrion] + NAD [mitochondrion]
   Genes: SFA1

101. aldehyde dehydrogenase (isoamyl alcohol, NAD) (No7)
   8.0515e-06 prot_W0TC93 [cytoplasm] + pmet_r_1146 [mitochondrion] → isoamylol [mitochondrion] + NAD [mitochondrion]
   Genes: adh

102. aldehyde dehydrogenase (isobutyl alcohol, NAD) (arm)
   H+ + isobutyraldehyde + NADH → pmet_r_1148  (cytoplasm)
   Genes: ADH1 or ADH2 or ADH3 or ADH4 or ADH4a or SFA1 or adh

103. aldehyde dehydrogenase (isobutyl alcohol, NAD) (No1)
   8.0515e-06 prot_W0TBC6 + pmet_r_1148 → isobutanol + NAD  (cytoplasm)
   Genes: ADH1

104. aldehyde dehydrogenase (isobutyl alcohol, NAD) (No2)
   8.0515e-06 prot_W0TDP8 + pmet_r_1148 → isobutanol + NAD  (cytoplasm)
   Genes: ADH2

105. aldehyde dehydrogenase (isobutyl alcohol, NAD) (No3)
   8.0515e-06 prot_W0TG45 + pmet_r_1148 → isobutanol + NAD  (cytoplasm)
   Genes: ADH3

106. aldehyde dehydrogenase (isobutyl alcohol, NAD) (No4)
   8.0515e-06 prot_W0T723 + pmet_r_1148 → isobutanol + NAD  (cytoplasm)
   Genes: ADH4

107. aldehyde dehydrogenase (isobutyl alcohol, NAD) (No5)
   8.0515e-06 prot_W0T5Y2 + pmet_r_1148 → isobutanol + NAD  (cytoplasm)
   Genes: ADH4a

108. aldehyde dehydrogenase (isobutyl alcohol, NAD) (No6)
   8.0515e-06 prot_W0TFU0 + pmet_r_1148 → isobutanol + NAD  (cytoplasm)
   Genes: SFA1

109. aldehyde dehydrogenase (isobutyl alcohol, NAD) (No7)
   8.0515e-06 prot_W0TC93 + pmet_r_1148 → isobutanol + NAD  (cytoplasm)
   Genes: adh

110. aldehyde dehydrogenase (isobutyl alcohol, NAD) (arm)
   H+ + isobutyraldehyde + NADH → pmet_r_1149  (mitochondrion)
   Genes: ADH1 or ADH2 or ADH3 or ADH4 or ADH4a or SFA1 or adh

111. aldehyde dehydrogenase (isobutyl alcohol, NAD) (No1)
   8.0515e-06 prot_W0TBC6 [cytoplasm] + pmet_r_1149 [mitochondrion] → isobutanol [mitochondrion] + NAD [mitochondrion]
   Genes: ADH1

112. aldehyde dehydrogenase (isobutyl alcohol, NAD) (No2)
   8.0515e-06 prot_W0TDP8 [cytoplasm] + pmet_r_1149 [mitochondrion] → isobutanol [mitochondrion] + NAD [mitochondrion]
   Genes: ADH2

113. aldehyde dehydrogenase (isobutyl alcohol, NAD) (No3)
   8.0515e-06 prot_W0TG45 [cytoplasm] + pmet_r_1149 [mitochondrion] → isobutanol [mitochondrion] + NAD [mitochondrion]
   Genes: ADH3

114. aldehyde dehydrogenase (isobutyl alcohol, NAD) (No4)
   8.0515e-06 prot_W0T723 [cytoplasm] + pmet_r_1149 [mitochondrion] → isobutanol [mitochondrion] + NAD [mitochondrion]
   Genes: ADH4

115. aldehyde dehydrogenase (isobutyl alcohol, NAD) (No5)
   8.0515e-06 prot_W0T5Y2 [cytoplasm] + pmet_r_1149 [mitochondrion] → isobutanol [mitochondrion] + NAD [mitochondrion]
   Genes: ADH4a

116. aldehyde dehydrogenase (isobutyl alcohol, NAD) (No6)
   8.0515e-06 prot_W0TFU0 [cytoplasm] + pmet_r_1149 [mitochondrion] → isobutanol [mitochondrion] + NAD [mitochondrion]
   Genes: SFA1

117. aldehyde dehydrogenase (isobutyl alcohol, NAD) (No7)
   8.0515e-06 prot_W0TC93 [cytoplasm] + pmet_r_1149 [mitochondrion] → isobutanol [mitochondrion] + NAD [mitochondrion]
   Genes: adh

Subsystem: Other reactions